One subsystem of E. coli iJR904 (bioasp/meneco-pp), a genome-scale metabolic model of an organism or community that the file does not name: 6 reactions.
The model file names no subsystems; reactions are grouped by the subsystem or pathway that their identifiers have in BiGG, VMH, KEGG or MetaCyc, so a group may be only a fragment of its pathway.

- 2-Oxoglutarate + ala-L ⇌ Pyruvate + glu-L in the cytosol. L-alanine transaminase (EC 2.6.1.2), no gene assigned.
- 2-Oxoglutarate + asp-L ⇌ glu-L + Oxaloacetate in the cytosol. Aspartate transaminase (EC 2.6.1.1), no gene assigned.
- ala-D + Flavin adenine dinucleotide oxidized + H2O → Pyruvate + Flavin adenine dinucleotide reduced + Ammonium in the cytosol. D-Amino acid dehydrogenase (EC 1.4.99.1), no gene assigned.
- asn-L + H2O → asp-L + Ammonium in the cytosol. L-asparaginase (EC 3.5.1.1, 3.5.1.38, 3.5.5.4), no gene assigned.
- asp-L + ATP C10H12N5O13P3 + gln-L + H2O → H+ + glu-L + Diphosphate + asn-L + AMP C10H12N5O7P in the cytosol. Asparagine synthase (glutamine-hydrolysing) (EC 6.3.5.4), no gene assigned.
- asp-L → Ammonium + Fumarate in the cytosol. L-aspartase (EC 4.3.1.1), no gene assigned.

Subsystem: Alanine and Aspartate Metabolism